Biosynthesis of secondary metabolites - Phreatobacter aquaticus (part 2 of 2)
KEGG pathway paqt01110
Organism: Phreatobacter aquaticus (Prokaryotes > Bacteria > Alphaproteobacteria > Phreatobacter)
Genes are placed on KEGG's reference pathway by orthology. The organism may not use every step.
Only part of this genome's gene assignments is listed here.

## Further reactions
  Malonyl-CoA <=> Dodecanoyl-[acyl-carrier protein]. Malonyl-CoA + Acetyl-CoA <=> Dodecanoyl-[acyl-carrier protein] (R11671). Catalysed by 3-oxoacyl-[acyl-carrier protein] reductase: E8L99_04595, E8L99_11395, E8L99_11815, E8L99_12110, E8L99_12120, E8L99_14725, fabG (E8L99_15185), E8L99_19440, E8L99_21740, E8L99_22405; enoyl-[acyl-carrier protein] reductase I: fabI (E8L99_02000), fabI (E8L99_06545), fabI (E8L99_09105); [acyl-carrier-protein] S-malonyltransferase: fabD.
  4-Hydroxybenzoyl-CoA <=> 4-Hydroxybenzoate. 4-Hydroxybenzoyl-CoA + H2O <=> 4-Hydroxybenzoate + CoA (R01301, EC 3.1.2.23). Catalysed by 4-hydroxybenzoyl-CoA thioesterase: E8L99_07105.
  L-Aspartate <=> Oxaloacetate. L-Aspartate + 2-Oxoglutarate <=> Oxaloacetate + L-Glutamate (R00355, EC 2.6.1.1). Catalysed by aspartate aminotransferase: E8L99_22235.
  Oxaloacetate <=> Phosphoenolpyruvate. ATP + Oxaloacetate <=> ADP + Phosphoenolpyruvate + CO2 (R00341, EC 4.1.1.49). Catalysed by phosphoenolpyruvate carboxykinase (ATP): E8L99_03115.
  Pyruvate <=> Phosphoenolpyruvate. ATP + Pyruvate <=> ADP + Phosphoenolpyruvate (R00200, EC 2.7.1.40). Catalysed by pyruvate kinase: pyk (E8L99_22780).
  Pyruvate <=> Acetyl-CoA. Pyruvate + CoA + NAD+ <=> Acetyl-CoA + CO2 + NADH + H+ (R00209, EC 1.2.1.104). Catalysed by pyruvate dehydrogenase E1 component subunit alpha: pdhA (E8L99_17455); pyruvate dehydrogenase E1 component subunit beta: E8L99_17465; pyruvate dehydrogenase E1 component: E8L99_06790; dihydrolipoyl dehydrogenase: E8L99_10965, lpdA; pyruvate dehydrogenase E2 component (dihydrolipoyllysine-residue acetyltransferase): E8L99_17475.
  Pyruvate <=> Acetyl-CoA. 2 Reduced ferredoxin + Acetyl-CoA + CO2 + 2 H+ <=> 2 Oxidized ferredoxin + Pyruvate + CoA (R01196, EC 1.2.7.11). Catalysed by 2-oxoglutarate/2-oxoacid ferredoxin oxidoreductase subunit alpha: E8L99_10540; 2-oxoglutarate/2-oxoacid ferredoxin oxidoreductase subunit beta: E8L99_10545.
  Dopamine <=> 3,4-Dihydroxyphenylacetaldehyde. Dopamine + H2O + Oxygen <=> 3,4-Dihydroxyphenylacetaldehyde + Ammonia + Hydrogen peroxide (R04300, EC 1.4.3.21). Catalysed by primary-amine oxidase: E8L99_01560.
  L-Tyrosine <=> 3-(4-Hydroxyphenyl)pyruvate. L-Tyrosine + 2-Oxoglutarate <=> 3-(4-Hydroxyphenyl)pyruvate + L-Glutamate (R00734, EC 2.6.1.1, 2.6.1.9). Catalysed by aspartate aminotransferase: E8L99_22235; histidinol-phosphate aminotransferase: E8L99_02895.
  Dimethylallyl diphosphate <=> tRNA containing 6-isopentenyladenosine. Dimethylallyl diphosphate + tRNA adenine <=> Diphosphate + tRNA containing 6-isopentenyladenosine (R01122, EC 2.5.1.75). Catalysed by tRNA dimethylallyltransferase: miaA (E8L99_13820).
  Dimethylallyl diphosphate <=> 1-Hydroxy-2-methyl-2-butenyl 4-diphosphate. Dimethylallyl diphosphate + 2 Oxidized ferredoxin + H2O <=> 1-Hydroxy-2-methyl-2-butenyl 4-diphosphate + 2 Reduced ferredoxin + 2 H+ (R08210, EC 1.17.7.4). Catalysed by 4-hydroxy-3-methylbut-2-en-1-yl diphosphate reductase: ispH.
  Menaquinone <=> Menaquinol. Menaquinone + H+ + NADH <=> Menaquinol + NAD+ (R02964, EC 1.6.5.2). Catalysed by NAD(P)H dehydrogenase (quinone): E8L99_00175.
  Phenazine-1-carboxylate <=> 1-Hydroxyphenazine. Phenazine-1-carboxylate + NADH + Oxygen + H+ <=> 1-Hydroxyphenazine + NAD+ + CO2 + H2O (R11578, EC 1.14.13.218). Catalysed by 5-methylphenazine-1-carboxylate 1-monooxygenase: E8L99_12810, E8L99_15705.
  Phylloquinol <=> Phylloquinone. Phylloquinone + NADH + H+ <=> Phylloquinol + NAD+ (R03816, EC 1.6.5.2). Catalysed by NAD(P)H dehydrogenase (quinone): E8L99_00175.
  L-Valine <=> 3-Methyl-2-oxobutanoic acid. L-Valine + H2O + NAD+ <=> 3-Methyl-2-oxobutanoic acid + Ammonia + NADH + H+ (R01434, EC 1.4.1.9). Catalysed by leucine dehydrogenase: E8L99_06130.
  L-Isoleucine <=> (S)-3-Methyl-2-oxopentanoic acid. L-Isoleucine + NAD+ + H2O <=> (S)-3-Methyl-2-oxopentanoic acid + Ammonia + NADH + H+ (R02196, EC 1.4.1.9). Catalysed by leucine dehydrogenase: E8L99_06130.
  2-Oxoglutarate <=> Succinyl-CoA. 2 Reduced ferredoxin + Succinyl-CoA + CO2 + 2 H+ <=> 2 Oxidized ferredoxin + 2-Oxoglutarate + CoA (R01197, EC 1.2.7.11, 1.2.7.3). Catalysed by 2-oxoglutarate/2-oxoacid ferredoxin oxidoreductase subunit alpha: E8L99_10540; 2-oxoglutarate/2-oxoacid ferredoxin oxidoreductase subunit beta: E8L99_10545.
  2-Oxoglutarate <=> Succinyl-CoA. 2-Oxoglutarate + CoA + NAD+ <=> Succinyl-CoA + CO2 + NADH + H+ (R08549, EC 1.2.1.105). Catalysed by 2-oxoglutarate dehydrogenase E1 component: E8L99_10990; dihydrolipoyl dehydrogenase: E8L99_10965, lpdA; 2-oxoglutarate dehydrogenase E2 component (dihydrolipoamide succinyltransferase): odhB (E8L99_10985).
  L-Glutamate <=> 2-Oxoglutarate. 2 L-Glutamate + NADP+ <=> L-Glutamine + 2-Oxoglutarate + NADPH + H+ (R00114, EC 1.4.1.13). Catalysed by glutamate synthase (NADPH) large chain: gltB (E8L99_00735); glutamate synthase (NADPH) small chain: E8L99_00740.
  L-Glutamate <=> L-Glutamyl 5-phosphate. ATP + L-Glutamate <=> ADP + L-Glutamyl 5-phosphate (R00239, EC 2.7.2.11). Catalysed by glutamate 5-kinase: E8L99_06530.
  L-Glutamate <=> N-Acetyl-L-glutamate. Acetyl-CoA + L-Glutamate <=> CoA + N-Acetyl-L-glutamate (R00259, EC 2.3.1.1). Catalysed by glutamate N-acetyltransferase / amino-acid N-acetyltransferase: argJ (E8L99_03705).
  N-Acetyl-L-glutamate <=> N-Acetyl-L-glutamate 5-phosphate. ATP + N-Acetyl-L-glutamate <=> ADP + N-Acetyl-L-glutamate 5-phosphate (R02649, EC 2.7.2.8). Catalysed by acetylglutamate kinase: argB (E8L99_06355).
  Uroporphyrinogen I <=> Coproporphyrinogen I. Uroporphyrinogen I <=> Coproporphyrinogen I + 4 CO2 (R04972, EC 4.1.1.37). Catalysed by uroporphyrinogen decarboxylase: E8L99_05580.
  Heme <=> Heme O. Heme + H2O + trans,trans-Farnesyl diphosphate <=> Heme O + Diphosphate (R07411, EC 2.5.1.141). Catalysed by heme o synthase: E8L99_09670.
  Heme O <=> Heme A. Heme O + H2O + 2 Acceptor <=> Heme A + 2 Reduced acceptor (R07412, EC 1.17.99.9). Catalysed by heme a synthase: E8L99_19150.
  Heme <=> Biliverdin-IX-delta. Heme + 3 Reduced acceptor + 3 Oxygen <=> Biliverdin-IX-delta + CO + Fe2+ + 3 Acceptor + 3 H2O (R11816, EC 1.14.99.58). Catalysed by heme oxygenase (biliverdin-IX-beta and delta-forming): E8L99_08405.
  3-Phospho-D-glycerate <=> 3-Phospho-D-glyceroyl phosphate. ATP + 3-Phospho-D-glycerate <=> ADP + 3-Phospho-D-glyceroyl phosphate (R01512, EC 2.7.2.3). Catalysed by phosphoglycerate kinase: E8L99_13775.
  3-Phospho-D-glycerate <=> 3-Phosphonooxypyruvate. 3-Phospho-D-glycerate + NAD+ <=> 3-Phosphonooxypyruvate + NADH + H+ (R01513, EC 1.1.1.95). Catalysed by D-3-phosphoglycerate dehydrogenase / 2-oxoglutarate reductase: serA (E8L99_00380), E8L99_03475, E8L99_23060.
  L-Serine <=> Pyruvate. L-Serine <=> Pyruvate + Ammonia (R00220, EC 4.3.1.19). Catalysed by threonine dehydratase: E8L99_05100, E8L99_14225, E8L99_21320.
  L-Serine <=> O-Phospho-L-serine. O-Phospho-L-serine + H2O <=> L-Serine + Orthophosphate (R00582, EC 3.1.3.3). Catalysed by phosphoserine phosphatase: serB (E8L99_13825).
  O-Phospho-L-serine <=> 3-Phosphonooxypyruvate. O-Phospho-L-serine + 2-Oxoglutarate <=> 3-Phosphonooxypyruvate + L-Glutamate (R04173, EC 2.6.1.52). Catalysed by phosphoserine aminotransferase: E8L99_23065.
  L-Cystathionine <=> L-Homocysteine. L-Cystathionine + H2O <=> L-Homocysteine + Ammonia + Pyruvate (R01286, EC 4.4.1.13). Catalysed by cysteine-S-conjugate beta-lyase: metC (E8L99_02645), metC (E8L99_16410); cysteine-S-conjugate beta-lyase: E8L99_01195.
  L-Homocysteine <=> L-Methionine. 5-Methyltetrahydrofolate + L-Homocysteine <=> Tetrahydrofolate + L-Methionine (R00946, EC 2.1.1.13). Catalysed by 5-methyltetrahydrofolate--homocysteine methyltransferase: metH (E8L99_21965).
  2-(2'-Methylthio)ethylmalic acid <=> 3-(2'-Methylthio)ethylmalic acid (R08620, EC 4.2.1.170). Catalysed by 3-isopropylmalate/(R)-2-methylmalate dehydratase large subunit: leuC, E8L99_19870.
  2-Oxo-5-methylthiopentanoic acid <=> Homomethionine. 2-Oxo-5-methylthiopentanoic acid + L-Amino acid <=> Homomethionine + 2-Oxo acid (R08622, EC 2.6.1.-). Catalysed by branched-chain amino acid aminotransferase: E8L99_11525, E8L99_12885, E8L99_23655.
  L-Homocysteine <=> L-Methionine. 5-Methyltetrahydropteroyltri-L-glutamate + L-Homocysteine <=> Tetrahydropteroyltri-L-glutamate + L-Methionine (R04405, EC 2.1.1.14). Catalysed by 5-methyltetrahydropteroyltriglutamate--homocysteine methyltransferase: metE (E8L99_15045).
  D-Glycerate <=> 2-Phospho-D-glycerate. D-Glycerate + ATP <=> 2-Phospho-D-glycerate + ADP (R08572, EC 2.7.1.165). Catalysed by glycerate 2-kinase: E8L99_08325.
  2-Phospho-D-glycerate <=> Phosphoenolpyruvate. 2-Phospho-D-glycerate <=> Phosphoenolpyruvate + H2O (R00658, EC 4.2.1.11). Catalysed by enolase 1/2/3: E8L99_17430.
  2-Phospho-D-glycerate <=> 3-Phospho-D-glycerate (R01518, EC 5.4.2.11). Catalysed by 2,3-bisphosphoglycerate-dependent phosphoglycerate mutase: E8L99_02460; 2,3-bisphosphoglycerate-dependent phosphoglycerate mutase: E8L99_12455.
  Ammonia <=> L-Glutamine. L-Glutamine + H2O <=> L-Glutamate + Ammonia (R00256, EC 3.5.1.2, 6.3.5.5). Catalysed by carbamoyl-phosphate synthase large subunit: carB; carbamoyl-phosphate synthase small subunit: carA; phosphoribosylformylglycinamidine synthase subunit PurQ / glutaminase: purQ (E8L99_20750).
  L-Proline <=> (S)-1-Pyrroline-5-carboxylate. L-Proline + Quinone <=> (S)-1-Pyrroline-5-carboxylate + Hydroquinone (R01253, EC 1.5.5.2). Catalysed by RHH-type transcriptional regulator, proline utilization regulon repressor / proline dehydrogenase / delta 1-pyrroline-5-carboxylate dehydrogenase: putA (E8L99_04770).
  ATP + Glycerol <=> ADP + sn-Glycerol 3-phosphate (R00847, EC 2.7.1.30). Catalysed by glycerol kinase: glpK (E8L99_05720).
  Links D-Glyceraldehyde and D-Glycerate. D-Glyceraldehyde + NAD+ + H2O <=> D-Glycerate + NADH + H+ (R01752, EC 1.2.1.3). Catalysed by aldehyde dehydrogenase (NAD+): E8L99_14750, E8L99_22400.
  CDP-diacylglycerol <=> Phosphatidylserine. CDP-diacylglycerol + L-Serine <=> CMP + Phosphatidylserine (R01800, EC 2.7.8.8). Catalysed by CDP-diacylglycerol---serine O-phosphatidyltransferase: pssA (E8L99_16730).
  Phosphatidylserine <=> Phosphatidylethanolamine. Phosphatidylserine <=> Phosphatidylethanolamine + CO2 (R02055, EC 4.1.1.65). Catalysed by phosphatidylserine decarboxylase: E8L99_16725.
  Phosphatidate <=> CDP-diacylglycerol. CTP + Phosphatidate <=> Diphosphate + CDP-diacylglycerol (R01799, EC 2.7.7.41). Catalysed by phosphatidate cytidylyltransferase: E8L99_17950.
  CDP-diacylglycerol <=> Phosphatidylcholine. CDP-diacylglycerol + Choline <=> CMP + Phosphatidylcholine (R05794, EC 2.7.8.24). Catalysed by phosphatidylcholine synthase: E8L99_17835.
  Phosphatidate <=> 1-Acyl-sn-glycerol 3-phosphate. Phosphatidate + CoA <=> 1-Acyl-sn-glycerol 3-phosphate + Acyl-CoA (R02241, EC 2.3.1.51). Catalysed by 1-acyl-sn-glycerol-3-phosphate acyltransferase: E8L99_04660, E8L99_06360.
  Links Triacylglycerol and 1,2-Diacyl-sn-glycerol. Triacylglycerol + CoA <=> 1,2-Diacyl-sn-glycerol + Acyl-CoA (R02251, EC 2.3.1.20). Catalysed by wax synthase / diacylglycerol O-acyltransferase: E8L99_00425.
  Phosphatidylethanolamine <=> Phosphatidyl-N-methylethanolamine. S-Adenosyl-L-methionine + Phosphatidylethanolamine <=> S-Adenosyl-L-homocysteine + Phosphatidyl-N-methylethanolamine (R02056, EC 2.1.1.17). Catalysed by phosphatidylethanolamine/phosphatidyl-N-methylethanolamine N-methyltransferase: E8L99_05610, E8L99_23435.
  Phosphatidyl-N-methylethanolamine <=> Phosphatidyl-N-dimethylethanolamine. S-Adenosyl-L-methionine + Phosphatidyl-N-methylethanolamine <=> S-Adenosyl-L-homocysteine + Phosphatidyl-N-dimethylethanolamine (R03424, EC 2.1.1.71). Catalysed by phosphatidylethanolamine/phosphatidyl-N-methylethanolamine N-methyltransferase: E8L99_05610, E8L99_23435.
  Phosphatidyl-N-dimethylethanolamine <=> Phosphatidylcholine. S-Adenosyl-L-methionine + Phosphatidyl-N-dimethylethanolamine <=> S-Adenosyl-L-homocysteine + Phosphatidylcholine (R01320, EC 2.1.1.71). Catalysed by phosphatidylethanolamine/phosphatidyl-N-methylethanolamine N-methyltransferase: E8L99_05610, E8L99_23435.
  ADP <=> ATP. ATP + NDP <=> ADP + Nucleoside triphosphate (R00331, EC 2.7.4.6). Catalysed by nucleoside-diphosphate kinase: E8L99_15295.
  L-Glutamate 5-semialdehyde <=> L-Glutamyl 5-phosphate. L-Glutamate 5-semialdehyde + Orthophosphate + NADP+ <=> L-Glutamyl 5-phosphate + NADPH + H+ (R03313, EC 1.2.1.41). Catalysed by glutamate-5-semialdehyde dehydrogenase: E8L99_08250.
  N-Acetyl-L-glutamate 5-semialdehyde <=> N-Acetyl-L-glutamate 5-phosphate. N-Acetyl-L-glutamate 5-semialdehyde + Orthophosphate + NADP+ <=> N-Acetyl-L-glutamate 5-phosphate + NADPH + H+ (R03443, EC 1.2.1.38). Catalysed by N-acetyl-gamma-glutamyl-phosphate reductase: E8L99_18600.
  L-Ornithine <=> Putrescine. L-Ornithine <=> Putrescine + CO2 (R00670, EC 4.1.1.17). Catalysed by ornithine decarboxylase: E8L99_02505, E8L99_16050.
  N-Methylputrescine <=> 1-Methylpyrrolinium. N-Methylputrescine + Oxygen + H+ <=> 1-Methylpyrrolinium + Hydrogen peroxide + Ammonia (R04027, EC 1.4.3.21). Catalysed by primary-amine oxidase: E8L99_01560.
  sn-Glycerol 3-phosphate <=> Glycerone phosphate. sn-Glycerol 3-phosphate + NAD+ <=> Glycerone phosphate + NADH + H+ (R00842, EC 1.1.1.94). Catalysed by glycerol-3-phosphate dehydrogenase (NAD(P)+): E8L99_05485.
  sn-Glycerol 3-phosphate <=> Glycerone phosphate. sn-Glycerol 3-phosphate + NADP+ <=> Glycerone phosphate + NADPH + H+ (R00844, EC 1.1.1.94). Catalysed by glycerol-3-phosphate dehydrogenase (NAD(P)+): E8L99_05485.
  sn-Glycerol 3-phosphate <=> Glycerone phosphate. sn-Glycerol 3-phosphate + FAD <=> Glycerone phosphate + FADH2 (R00848, EC 1.1.5.3). Catalysed by glycerol-3-phosphate dehydrogenase: E8L99_05715.
  sn-Glycerol 3-phosphate <=> 1-Acyl-sn-glycerol 3-phosphate. Acyl phosphate + sn-Glycerol 3-phosphate <=> 1-Acyl-sn-glycerol 3-phosphate + Orthophosphate (R12241, EC 2.3.1.275). Catalysed by acyl phosphate:glycerol-3-phosphate acyltransferase: plsY (E8L99_18700).
  D-Ribulose 5-phosphate <=> D-Xylulose 5-phosphate (R01529, EC 5.1.3.1). Catalysed by ribulose-phosphate 3-epimerase: E8L99_20675.
  2-Polyprenyl-6-methoxy-1,4-benzoquinone <=> 2-Polyprenyl-3-methyl-6-methoxy-1,4-benzoquinone. 2-Polyprenyl-6-methoxy-1,4-benzoquinone + S-Adenosyl-L-methionine <=> 2-Polyprenyl-3-methyl-6-methoxy-1,4-benzoquinone + S-Adenosyl-L-homocysteine (R08774). Catalysed by demethylmenaquinone methyltransferase / 2-methoxy-6-polyprenyl-1,4-benzoquinol methylase: ubiE.
  D-Fructose 1,6-bisphosphate <=> Glycerone phosphate + D-Glyceraldehyde 3-phosphate (R01068, EC 4.1.2.13). Catalysed by fructose-bisphosphate aldolase, class II: E8L99_13785.
  D-Glyceraldehyde 3-phosphate <=> Glycerone phosphate (R01015, EC 5.3.1.1). Catalysed by triosephosphate isomerase (TIM): E8L99_18810.
  D-Glyceraldehyde 3-phosphate <=> 3-Phospho-D-glyceroyl phosphate. D-Glyceraldehyde 3-phosphate + Orthophosphate + NAD+ <=> 3-Phospho-D-glyceroyl phosphate + NADH + H+ (R01061, EC 1.2.1.12). Catalysed by glyceraldehyde 3-phosphate dehydrogenase (phosphorylating): gap (E8L99_13770).
  D-Glyceraldehyde 3-phosphate + D-Fructose 6-phosphate <=> D-Erythrose 4-phosphate + D-Xylulose 5-phosphate. D-Fructose 6-phosphate + D-Glyceraldehyde 3-phosphate <=> D-Erythrose 4-phosphate + D-Xylulose 5-phosphate (R01067, EC 2.2.1.1). Catalysed by transketolase: E8L99_07840, E8L99_07845, tkt (E8L99_13765).
  D-Glyceraldehyde 3-phosphate + Sedoheptulose 7-phosphate <=> D-Xylulose 5-phosphate + D-Ribose 5-phosphate. Sedoheptulose 7-phosphate + D-Glyceraldehyde 3-phosphate <=> D-Ribose 5-phosphate + D-Xylulose 5-phosphate (R01641, EC 2.2.1.1). Catalysed by transketolase: E8L99_07840, E8L99_07845, tkt.
  D-Ribose 5-phosphate <=> 5-Phospho-alpha-D-ribose 1-diphosphate. ATP + D-Ribose 5-phosphate <=> AMP + 5-Phospho-alpha-D-ribose 1-diphosphate (R01049, EC 2.7.6.1). Catalysed by ribose-phosphate pyrophosphokinase: E8L99_00270.
  D-Ribose 5-phosphate <=> D-Ribulose 5-phosphate (R01056, EC 5.3.1.6). Catalysed by ribose 5-phosphate isomerase A: rpiA (E8L99_08625).
  D-Glyceraldehyde 3-phosphate + Sedoheptulose 7-phosphate <=> D-Erythrose 4-phosphate + D-Fructose 6-phosphate. Sedoheptulose 7-phosphate + D-Glyceraldehyde 3-phosphate <=> D-Erythrose 4-phosphate + D-Fructose 6-phosphate (R08575, EC 2.2.1.2). Catalysed by transaldolase: E8L99_21405.
  D-Fructose 6-phosphate <=> D-Fructose 1,6-bisphosphate. D-Fructose 1,6-bisphosphate + H2O <=> D-Fructose 6-phosphate + Orthophosphate (R00762, EC 3.1.3.11). Catalysed by fructose-1,6-bisphosphatase II / sedoheptulose-1,7-bisphosphatase: glpX (E8L99_18560).
  L-2-Aminoadipate <=> 2-Oxoadipate. L-2-Aminoadipate + 2-Oxoglutarate <=> 2-Oxoadipate + L-Glutamate (R01939, EC 2.6.1.39). Catalysed by 2-aminoadipate transaminase: E8L99_19390.
  2-Oxoadipate <=> Glutaryl-CoA. 2-Oxoadipate + CoA + NAD+ <=> Glutaryl-CoA + CO2 + NADH + H+ (R01933, EC 1.2.1.-). Catalysed by dihydrolipoyl dehydrogenase: E8L99_10965, lpdA; 2-oxoglutarate dehydrogenase E2 component (dihydrolipoamide succinyltransferase): odhB.
  Glutaryl-CoA <=> Crotonoyl-CoA. Glutaryl-CoA + Electron-transferring flavoprotein <=> Crotonoyl-CoA + Reduced electron-transferring flavoprotein + CO2 (R02488, EC 1.3.8.6). Catalysed by glutaryl-CoA dehydrogenase: E8L99_13275.
  Indole <=> L-Tryptophan. L-Serine + Indole <=> L-Tryptophan + H2O (R00674, EC 4.2.1.20). Catalysed by tryptophan synthase alpha chain: E8L99_13650; tryptophan synthase beta chain: trpB.
  L-Arginine <=> Urea + L-Ornithine. L-Arginine + H2O <=> L-Ornithine + Urea (R00551, EC 3.5.3.1). Catalysed by arginase: rocF (E8L99_14415).
  Propanoyl-CoA <=> (S)-Methylmalonyl-CoA. ATP + Propanoyl-CoA + HCO3- <=> ADP + Orthophosphate + (S)-Methylmalonyl-CoA (R01859, EC 6.4.1.3). Catalysed by propionyl-CoA carboxylase alpha subunit: E8L99_19295; propionyl-CoA carboxylase beta subunit: E8L99_16025; acetyl-CoA/propionyl-CoA/long-chain acyl-CoA carboxylase, biotin carboxylase, biotin carboxyl carrier protein: E8L99_19520.
  Prephenate <=> 3-(4-Hydroxyphenyl)pyruvate. Prephenate + NAD+ <=> 3-(4-Hydroxyphenyl)pyruvate + CO2 + NADH + H+ (R01728, EC 1.3.1.12). Catalysed by cyclohexadieny/prephenate dehydrogenase: E8L99_02900.
  Isocitrate <=> Oxalosuccinate. Isocitrate + NADP+ <=> Oxalosuccinate + NADPH + H+ (R01899, EC 1.1.1.42). Catalysed by isocitrate dehydrogenase: E8L99_20805.
  Oxalosuccinate <=> 2-Oxoglutarate. Oxalosuccinate <=> 2-Oxoglutarate + CO2 (R00268, EC 1.1.1.42). Catalysed by isocitrate dehydrogenase: E8L99_20805.
  (S)-Malate <=> Fumarate. (S)-Malate <=> Fumarate + H2O (R01082, EC 4.2.1.2). Catalysed by fumarate hydratase, class I: E8L99_20990; fumarate hydratase, class II: fumC (E8L99_09355).
  D-Glucose 1-phosphate <=> alpha-D-Glucose 6-phosphate (R00959, EC 5.4.2.2). Catalysed by phosphomannomutase / phosphoglucomutase: E8L99_11715.
  alpha-D-Glucose 6-phosphate <=> beta-D-Glucose 6-phosphate (R02739, EC 5.3.1.9). Catalysed by glucose-6-phosphate isomerase: E8L99_09535.
  6-Phospho-D-gluconate <=> D-Ribulose 5-phosphate. 6-Phospho-D-gluconate + NADP+ <=> D-Ribulose 5-phosphate + CO2 + NADPH + H+ (R01528, EC 1.1.1.44). Catalysed by 6-phosphogluconate dehydrogenase: gnd (E8L99_05805).
  6-Phospho-D-gluconate <=> D-Ribulose 5-phosphate. 6-Phospho-D-gluconate + NAD+ <=> D-Ribulose 5-phosphate + CO2 + NADH + H+ (R10221, EC 1.1.1.343). Catalysed by 6-phosphogluconate dehydrogenase: gnd.
  alpha-D-Glucose 6-phosphate <=> beta-D-Fructose 6-phosphate (R02740, EC 5.3.1.9). Catalysed by glucose-6-phosphate isomerase: E8L99_09535.
  alpha-D-Glucose 6-phosphate <=> D-Fructose 6-phosphate (R13199, EC 5.3.1.9). Catalysed by glucose-6-phosphate isomerase: E8L99_09535.
  D-Glucose 1-phosphate <=> D-Glucose 6-phosphate (R08639, EC 5.4.2.2). Catalysed by phosphomannomutase / phosphoglucomutase: E8L99_11715.
  D-Glucono-1,5-lactone <=> D-Gluconic acid. D-Glucono-1,5-lactone + H2O <=> D-Gluconic acid (R01519, EC 3.1.1.17). Catalysed by gluconolactonase: E8L99_01385, E8L99_18090.
  D-Gluconic acid <=> 6-Phospho-D-gluconate. ATP + D-Gluconic acid <=> ADP + 6-Phospho-D-gluconate (R01737, EC 2.7.1.12). Catalysed by gluconokinase: E8L99_05810.
  D-Glucose 6-phosphate <=> D-Fructose 6-phosphate (R00771, EC 5.3.1.9). Catalysed by glucose-6-phosphate isomerase: E8L99_09535.
  D-Glucose 6-phosphate <=> 1D-myo-Inositol 3-phosphate (R07324, EC 5.5.1.4). Catalysed by myo-inositol-1-phosphate synthase: E8L99_10640.
  1D-myo-Inositol 3-phosphate <=> myo-Inositol. 1D-myo-Inositol 3-phosphate + H2O <=> myo-Inositol + Orthophosphate (R01187, EC 3.1.3.25). Catalysed by myo-inositol-1(or 4)-monophosphatase: E8L99_06640, E8L99_13805.
  L-Homoserine <=> O-Succinyl-L-homoserine. Succinyl-CoA + L-Homoserine <=> CoA + O-Succinyl-L-homoserine (R01777, EC 2.3.1.46). Catalysed by homoserine O-acetyltransferase/O-succinyltransferase: E8L99_04065, E8L99_05185, E8L99_05395.
  O-Succinyl-L-homoserine <=> Succinate + L-Cystathionine. O-Succinyl-L-homoserine + L-Cysteine <=> L-Cystathionine + Succinate (R03260, EC 2.5.1.48). Catalysed by cystathionine gamma-synthase: E8L99_03230.
  Succinate <=> Succinyl-CoA. ATP + Succinate + CoA <=> ADP + Orthophosphate + Succinyl-CoA (R00405, EC 6.2.1.5). Catalysed by succinyl-CoA synthetase alpha subunit: sucD (E8L99_10995).
  Succinate <=> Fumarate. Quinone + Succinate <=> Hydroquinone + Fumarate (R02164, EC 1.3.5.1). Catalysed by succinate dehydrogenase flavoprotein subunit: E8L99_11055; succinate dehydrogenase iron-sulfur subunit: E8L99_09965; succinate dehydrogenase cytochrome b subunit: sdhC (E8L99_11045); succinate dehydrogenase membrane anchor subunit: sdhD (E8L99_11050).
  L-Threonine <=> Glycine. L-Threonine <=> Glycine + Acetaldehyde (R00751, EC 4.1.2.48). Catalysed by threonine aldolase: E8L99_00745.
  L-Threonine <=> 2-Oxobutanoate. L-Threonine <=> 2-Oxobutanoate + Ammonia (R00996, EC 4.3.1.19). Catalysed by threonine dehydratase: E8L99_05100, E8L99_14225, E8L99_21320.
  beta-Citronellol <=> (R)-(+)-Citronellal. beta-Citronellol + NAD+ <=> (R)-(+)-Citronellal + NADH + H+ (R10125, EC 1.1.1.-). Catalysed by citronellol/citronellal dehydrogenase: E8L99_11770.
  Penicillin <=> 6-Aminopenicillanate. Penicillin + H2O <=> Carboxylate + 6-Aminopenicillanate (R02170, EC 3.5.1.11). Catalysed by penicillin G amidase: E8L99_04785, E8L99_08595.
  Fe-coproporphyrin III <=> Coproporphyrin III. Fe-coproporphyrin III + 2 H+ <=> Coproporphyrin III + Fe2+ (R11329, EC 4.99.1.9). Catalysed by protoporphyrin/coproporphyrin ferrochelatase: E8L99_03960.
  Aminofructose 6-phosphate <=> Iminoerythrose 4-phosphate. Aminofructose 6-phosphate + D-Ribose 5-phosphate <=> Iminoerythrose 4-phosphate + Sedoheptulose 7-phosphate (R06590, EC 2.2.1.1). Catalysed by transketolase: E8L99_07840, E8L99_07845, tkt.
  Cadaverine <=> 5-Aminopentanal. Cadaverine + H2O + Oxygen <=> 5-Aminopentanal + Ammonia + Hydrogen peroxide (R06740, EC 1.4.3.21). Catalysed by primary-amine oxidase: E8L99_01560.
  AMP <=> ADP. ATP + AMP <=> 2 ADP (R00127, EC 2.7.4.3). Catalysed by adenylate kinase: E8L99_15935.
  IMP <=> 1-(5'-Phosphoribosyl)-5-formamido-4-imidazolecarboxamide. IMP + H2O <=> 1-(5'-Phosphoribosyl)-5-formamido-4-imidazolecarboxamide (R01127, EC 3.5.4.10). Catalysed by phosphoribosylaminoimidazolecarboxamide formyltransferase / IMP cyclohydrolase: purH (E8L99_04715).
  IMP <=> Xanthosine 5'-phosphate. IMP + NAD+ + H2O <=> Xanthosine 5'-phosphate + NADH + H+ (R01130, EC 1.1.1.205). Catalysed by IMP dehydrogenase: guaB (E8L99_14965).
  Xanthosine 5'-phosphate <=> Xanthine. Xanthosine 5'-phosphate + Diphosphate <=> Xanthine + 5-Phospho-alpha-D-ribose 1-diphosphate (R02142, EC 2.4.2.22, 2.4.2.8). Catalysed by hypoxanthine phosphoribosyltransferase: hpt (E8L99_04325); xanthine phosphoribosyltransferase: E8L99_20460.
  Xanthosine 5'-phosphate <=> Xanthosine. Xanthosine 5'-phosphate + H2O <=> Xanthosine + Orthophosphate (R02719, EC 3.1.3.5). Catalysed by 5'-nucleotidase: E8L99_13380; 5'/3'-nucleotidase: surE (E8L99_16890).
  Xanthosine <=> Xanthine. Xanthosine + Orthophosphate <=> Xanthine + alpha-D-Ribose 1-phosphate (R02297, EC 2.4.2.1). Catalysed by purine-nucleoside phosphorylase: E8L99_04820.
  Sulfate <=> Adenylyl sulfate. ATP + Sulfate <=> Diphosphate + Adenylyl sulfate (R00529, EC 2.7.7.4). Catalysed by bifunctional enzyme CysN/CysC: cysC (E8L99_21585); sulfate adenylyltransferase subunit 2: cysD (E8L99_21580).
  N-Acetylornithine <=> L-Ornithine. N-Acetylornithine + H2O <=> Acetate + L-Ornithine (R00669, EC 3.5.1.16). Catalysed by acetylornithine deacetylase: E8L99_01120, argE (E8L99_03060), argE (E8L99_06125), argE (E8L99_08375), E8L99_13010, E8L99_14615, E8L99_14620.
  Ethanol <=> Acetaldehyde. Ethanol + NAD+ <=> Acetaldehyde + NADH + H+ (R00754, EC 1.1.1.1). Catalysed by S-(hydroxymethyl)glutathione dehydrogenase / alcohol dehydrogenase: E8L99_04880; alcohol dehydrogenase, propanol-preferring: E8L99_00355.
  5-Phosphoribosylamine <=> 5-Phospho-alpha-D-ribose 1-diphosphate. 5-Phosphoribosylamine + Diphosphate + L-Glutamate <=> L-Glutamine + 5-Phospho-alpha-D-ribose 1-diphosphate + H2O (R01072, EC 2.4.2.14). Catalysed by amidophosphoribosyltransferase: E8L99_15105.
  L-Leucine <=> 4-Methyl-2-oxopentanoate. L-Leucine + H2O + NAD+ <=> 4-Methyl-2-oxopentanoate + Ammonia + NADH + H+ (R01088, EC 1.4.1.9). Catalysed by leucine dehydrogenase: E8L99_06130.
  L-Leucine <=> 4-Methyl-2-oxopentanoate. L-Leucine + 2-Oxoglutarate <=> 4-Methyl-2-oxopentanoate + L-Glutamate (R01090, EC 2.6.1.42). Catalysed by branched-chain amino acid aminotransferase: E8L99_11525, E8L99_12885, E8L99_23655.
  Butanoyl-CoA <=> Crotonoyl-CoA. Butanoyl-CoA + FAD <=> FADH2 + Crotonoyl-CoA (R01175, EC 1.3.8.1, 1.3.8.7). Catalysed by butyryl-CoA dehydrogenase: E8L99_08330, E8L99_11430; acyl-CoA dehydrogenase: E8L99_00230, E8L99_01105, E8L99_01495, E8L99_06795, E8L99_09245, E8L99_09255, E8L99_09380, E8L99_11435, E8L99_22950, E8L99_23560.
  Phenyllactate <=> Phenylpyruvate. Phenyllactate + NAD+ <=> Phenylpyruvate + NADH + H+ (R01370, EC 1.1.1.237). Catalysed by hydroxycarboxylate dehydrogenase B: E8L99_16820.
  Phenyllactate <=> Phenylpyruvate. Phenyllactate + NADP+ <=> Phenylpyruvate + NADPH + H+ (R01371, EC 1.1.1.237). Catalysed by hydroxycarboxylate dehydrogenase B: E8L99_16820.
  alpha-D-Glucose <=> beta-D-Glucose (R01602, EC 5.1.3.3). Catalysed by aldose 1-epimerase: E8L99_19560.
  Apo-[acyl-carrier protein] <=> Acyl-carrier protein. CoA + Apo-[acyl-carrier protein] <=> Adenosine 3',5'-bisphosphate + Acyl-carrier protein (R01625, EC 2.7.8.7). Catalysed by holo-[acyl-carrier protein] synthase: E8L99_15395.
  (S)-3-Hydroxybutanoyl-CoA <=> Acetoacetyl-CoA. (S)-3-Hydroxybutanoyl-CoA + NAD+ <=> Acetoacetyl-CoA + NADH + H+ (R01975, EC 1.1.1.35). Catalysed by 3-hydroxyacyl-CoA dehydrogenase / enoyl-CoA hydratase / 3-hydroxybutyryl-CoA epimerase: E8L99_08200.
  N-Acetylornithine <=> N-Acetyl-L-glutamate 5-semialdehyde. N-Acetylornithine + 2-Oxoglutarate <=> N-Acetyl-L-glutamate 5-semialdehyde + L-Glutamate (R02283, EC 2.6.1.11). Catalysed by acetylornithine/N-succinyldiaminopimelate aminotransferase: E8L99_02400.
  Prunasin <=> Mandelonitrile. Prunasin + H2O <=> Mandelonitrile + D-Glucose (R02558, EC 3.2.1.21). Catalysed by beta-glucosidase: E8L99_20415.
  Long-chain alcohol <=> Wax ester. Long-chain acyl-CoA + Long-chain alcohol <=> CoA + Wax ester (R13459, EC 2.3.1.75). Catalysed by wax synthase / diacylglycerol O-acyltransferase: E8L99_00425.
  Prunasin <=> Amygdalin. Prunasin + D-Glucose <=> Amygdalin + H2O (R02985, EC 3.2.1.21). Catalysed by beta-glucosidase: E8L99_20415.
  (S)-3-Hydroxybutanoyl-CoA <=> Crotonoyl-CoA. (S)-3-Hydroxybutanoyl-CoA <=> Crotonoyl-CoA + H2O (R03026, EC 4.2.1.150, 4.2.1.17). Catalysed by enoyl-CoA hydratase: E8L99_06190, E8L99_08555; short-chain-enoyl-CoA hydratase: E8L99_11450; 3-hydroxyacyl-CoA dehydrogenase / enoyl-CoA hydratase / 3-hydroxybutyryl-CoA epimerase: E8L99_08200.
  (S)-2-Methylbutanoyl-CoA <=> 2-Methylbut-2-enoyl-CoA. (S)-2-Methylbutanoyl-CoA + Acceptor <=> 2-Methylbut-2-enoyl-CoA + Reduced acceptor (R03172, EC 1.3.8.1, 1.3.8.5, 1.3.8.7). Catalysed by butyryl-CoA dehydrogenase: E8L99_08330, E8L99_11430; acyl-CoA dehydrogenase: E8L99_00230, E8L99_01105, E8L99_01495, E8L99_06795, E8L99_09245, E8L99_09255, E8L99_09380, E8L99_11435, E8L99_22950, E8L99_23560; short-chain 2-methylacyl-CoA dehydrogenase: E8L99_06115.
  (R)-3-(4-Hydroxyphenyl)lactate <=> 3-(4-Hydroxyphenyl)pyruvate. (R)-3-(4-Hydroxyphenyl)lactate + NAD+ <=> 3-(4-Hydroxyphenyl)pyruvate + NADH + H+ (R03337, EC 1.1.1.237). Catalysed by hydroxycarboxylate dehydrogenase B: E8L99_16820.
  (R)-3-(4-Hydroxyphenyl)lactate <=> 3-(4-Hydroxyphenyl)pyruvate. (R)-3-(4-Hydroxyphenyl)lactate + NADP+ <=> 3-(4-Hydroxyphenyl)pyruvate + NADPH + H+ (R03339, EC 1.1.1.237). Catalysed by hydroxycarboxylate dehydrogenase B: E8L99_16820.
  5-Phosphoribosylamine <=> 5'-Phosphoribosylglycinamide. ATP + 5-Phosphoribosylamine + Glycine <=> ADP + Orthophosphate + 5'-Phosphoribosylglycinamide (R04144, EC 6.3.4.13). Catalysed by phosphoribosylamine---glycine ligase: purD (E8L99_09750).
  5'-Phosphoribosylglycinamide <=> 5'-Phosphoribosyl-N-formylglycinamide. 10-Formyltetrahydrofolate + 5'-Phosphoribosylglycinamide <=> Tetrahydrofolate + 5'-Phosphoribosyl-N-formylglycinamide (R04325, EC 2.1.2.2). Catalysed by phosphoribosylglycinamide formyltransferase 1: E8L99_15310.
  5'-Phosphoribosyl-N-formylglycinamide <=> 2-(Formamido)-N1-(5'-phosphoribosyl)acetamidine. ATP + 5'-Phosphoribosyl-N-formylglycinamide + L-Glutamine + H2O <=> ADP + Orthophosphate + 2-(Formamido)-N1-(5'-phosphoribosyl)acetamidine + L-Glutamate (R04463, EC 6.3.5.3). Catalysed by phosphoribosylformylglycinamidine synthase subunit PurS: purS (E8L99_20755); phosphoribosylformylglycinamidine synthase subunit PurQ / glutaminase: purQ; phosphoribosylformylglycinamidine synthase subunit PurL: purL (E8L99_20740).
  2-(Formamido)-N1-(5'-phosphoribosyl)acetamidine <=> Aminoimidazole ribotide. ATP + 2-(Formamido)-N1-(5'-phosphoribosyl)acetamidine <=> ADP + Orthophosphate + Aminoimidazole ribotide (R04208, EC 6.3.3.1). Catalysed by phosphoribosylformylglycinamidine cyclo-ligase: E8L99_15315.
  Aminoimidazole ribotide <=> 5-Carboxyamino-1-(5-phospho-D-ribosyl)imidazole. ATP + Aminoimidazole ribotide + HCO3- <=> ADP + Orthophosphate + 5-Carboxyamino-1-(5-phospho-D-ribosyl)imidazole (R07404, EC 6.3.4.18). Catalysed by 5-(carboxyamino)imidazole ribonucleotide synthase: E8L99_23275.
  5-Carboxyamino-1-(5-phospho-D-ribosyl)imidazole <=> 1-(5-Phospho-D-ribosyl)-5-amino-4-imidazolecarboxylate (R07405, EC 5.4.99.18). Catalysed by 5-(carboxyamino)imidazole ribonucleotide mutase: purE (E8L99_23280).
  1-(5-Phospho-D-ribosyl)-5-amino-4-imidazolecarboxylate <=> 1-(5'-Phosphoribosyl)-5-amino-4-(N-succinocarboxamide)-imidazole. ATP + 1-(5-Phospho-D-ribosyl)-5-amino-4-imidazolecarboxylate + L-Aspartate <=> ADP + Orthophosphate + 1-(5'-Phosphoribosyl)-5-amino-4-(N-succinocarboxamide)-imidazole (R04591, EC 6.3.2.6). Catalysed by phosphoribosylaminoimidazole-succinocarboxamide synthase: E8L99_02465, E8L99_20780.
  1-(5'-Phosphoribosyl)-5-amino-4-(N-succinocarboxamide)-imidazole <=> 1-(5'-Phosphoribosyl)-5-amino-4-imidazolecarboxamide. 1-(5'-Phosphoribosyl)-5-amino-4-(N-succinocarboxamide)-imidazole <=> Fumarate + 1-(5'-Phosphoribosyl)-5-amino-4-imidazolecarboxamide (R04559, EC 4.3.2.2). Catalysed by adenylosuccinate lyase: E8L99_20690.
  1-(5'-Phosphoribosyl)-5-amino-4-imidazolecarboxamide <=> 1-(5'-Phosphoribosyl)-5-formamido-4-imidazolecarboxamide. 10-Formyltetrahydrofolate + 1-(5'-Phosphoribosyl)-5-amino-4-imidazolecarboxamide <=> Tetrahydrofolate + 1-(5'-Phosphoribosyl)-5-formamido-4-imidazolecarboxamide (R04560, EC 2.1.2.3). Catalysed by phosphoribosylaminoimidazolecarboxamide formyltransferase / IMP cyclohydrolase: purH.
  (2S,3S)-3-Hydroxy-2-methylbutanoyl-CoA <=> 2-Methylacetoacetyl-CoA. (2S,3S)-3-Hydroxy-2-methylbutanoyl-CoA + NAD+ <=> 2-Methylacetoacetyl-CoA + NADH + H+ (R04203, EC 1.1.1.35). Catalysed by 3-hydroxyacyl-CoA dehydrogenase / enoyl-CoA hydratase / 3-hydroxybutyryl-CoA epimerase: E8L99_08200.
  (2S,3S)-3-Hydroxy-2-methylbutanoyl-CoA <=> 2-Methylbut-2-enoyl-CoA. (2S,3S)-3-Hydroxy-2-methylbutanoyl-CoA <=> 2-Methylbut-2-enoyl-CoA + H2O (R04204, EC 4.2.1.17). Catalysed by enoyl-CoA hydratase: E8L99_06190, E8L99_08555; 3-hydroxyacyl-CoA dehydrogenase / enoyl-CoA hydratase / 3-hydroxybutyryl-CoA epimerase: E8L99_08200.
  2-Octaprenyl-6-methoxy-1,4-benzoquinone <=> 2-Octaprenyl-3-methyl-6-methoxy-1,4-benzoquinone. 2-Octaprenyl-6-methoxy-1,4-benzoquinone + S-Adenosyl-L-methionine <=> 2-Octaprenyl-3-methyl-6-methoxy-1,4-benzoquinone + S-Adenosyl-L-homocysteine (R04990). Catalysed by demethylmenaquinone methyltransferase / 2-methoxy-6-polyprenyl-1,4-benzoquinol methylase: ubiE.
  2-Octaprenyl-3-methyl-5-hydroxy-6-methoxy-1,4-benzoquinone <=> Ubiquinone-8. 2-Octaprenyl-3-methyl-5-hydroxy-6-methoxy-1,4-benzoquinone + S-Adenosyl-L-methionine <=> Ubiquinone-8 + S-Adenosyl-L-homocysteine (R05614, EC 2.1.1.64). Catalysed by 2-polyprenyl-6-hydroxyphenyl methylase / 3-demethylubiquinone-9 3-methyltransferase: ubiG.
  Very-long-chain acyl-CoA <=> Very-long-chain alpha-carboxyacyl-CoA. ATP + Very-long-chain acyl-CoA + HCO3- <=> ADP + Orthophosphate + Very-long-chain alpha-carboxyacyl-CoA (R13256, EC 6.4.1.-). Catalysed by acetyl-CoA/propionyl-CoA/long-chain acyl-CoA carboxylase, biotin carboxylase, biotin carboxyl carrier protein: E8L99_19520.
  UDP-glucose <=> D-Glucose 1-phosphate. UTP + D-Glucose 1-phosphate <=> Diphosphate + UDP-glucose (R00289, EC 2.7.7.9). Catalysed by UTP--glucose-1-phosphate uridylyltransferase: E8L99_02200.
  D-Fructose <=> D-Fructose 6-phosphate. ATP + D-Fructose <=> ADP + D-Fructose 6-phosphate (R00760, EC 2.7.1.4). Catalysed by fructokinase: E8L99_09030.
  UDP-glucose <=> alpha,alpha'-Trehalose 6-phosphate. UDP-glucose + alpha-D-Glucose 6-phosphate <=> UDP + alpha,alpha'-Trehalose 6-phosphate (R02737, EC 2.4.1.15). Catalysed by trehalose 6-phosphate synthase: E8L99_04450.
  alpha,alpha'-Trehalose 6-phosphate <=> alpha,alpha-Trehalose. alpha,alpha'-Trehalose 6-phosphate + H2O <=> alpha,alpha-Trehalose + Orthophosphate (R02778, EC 3.1.3.12). Catalysed by trehalose 6-phosphate phosphatase: otsB (E8L99_04460).
  Prephytoene diphosphate <=> all-trans-Phytoene + Diphosphate (R07270, EC 2.5.1.32). Catalysed by 15-cis-phytoene synthase: E8L99_16930.
  Enzyme N6-(dihydrolipoyl)lysine + NAD+ <=> Enzyme N6-(lipoyl)lysine + NADH + H+ (R07618, EC 1.8.1.4). Catalysed by dihydrolipoyl dehydrogenase: E8L99_10965, lpdA.

## Other genes on the map
  E8L99_04615: homospermidine synthase [K00808; EC 2.5.1.44]
  E8L99_05900: pyruvate, phosphate dikinase [K01006; EC 2.7.9.1]
  plsX (E8L99_16110): phosphate acyltransferase PlsX [K03621; EC 2.3.1.274]

## Modules complete in this genome
  Valine/isoleucine biosynthesis, pyruvate => valine / 2-oxobutanoate => isoleucine (M00019)
  Cysteine biosynthesis, serine => cysteine (M00021)
  Shikimate pathway, phosphoenolpyruvate + erythrose-4P => chorismate (M00022)
  Tryptophan biosynthesis, chorismate => tryptophan (M00023)
  Histidine biosynthesis, PRPP => histidine (M00026)
  Threonine biosynthesis, aspartate => homoserine => threonine (M00018)
  Leucine biosynthesis, 2-oxoisovalerate => 2-oxoisocaproate (M00432)
  dTDP-L-Rha biosynthesis, Glc-1P => dTDP-L-Rha (M00793)
